Biosynthesis of cofactors - Thermosphaera chiliense
KEGG pathway tcs01240
Organism: Thermosphaera chiliense (Prokaryotes > Archaea > Thermoproteota > Thermosphaera)
Projected from a reference pathway through KEGG orthologs, so not all of it need apply to this organism.
Only part of this genome's gene assignments is listed here.
Class: Pathway map

Molybdenum cofactor biosynthesis, GTP => molybdenum cofactor (module M00880, partly present)
1. GTP => (8S)-3',8-Cyclo-7,8-dihydroguanosine 5'-triphosphate. GTP + S-Adenosyl-L-methionine + Reduced acceptor <=> (8S)-3',8-Cyclo-7,8-dihydroguanosine 5'-triphosphate + 5'-Deoxyadenosine + L-Methionine + Acceptor (R09394, EC 4.1.99.22). Catalysed by GTP 3',8-cyclase: moaA (IMZ38_04585).
2. (8S)-3',8-Cyclo-7,8-dihydroguanosine 5'-triphosphate => Precursor Z. (8S)-3',8-Cyclo-7,8-dihydroguanosine 5'-triphosphate + H2O <=> Precursor Z + Diphosphate (R11372, EC 4.6.1.17). Catalysed by cyclic pyranopterin monophosphate synthase: moaC (IMZ38_04580).
3. Precursor Z => Molybdopterin. Precursor Z + 2 Thiocarboxy-[sulfur-carrier protein] <=> Molybdopterin + 2 Sulfur-carrier protein (R09395, EC 2.8.1.12). Catalysed by molybdopterin synthase catalytic subunit: IMZ38_04570.
4. Molybdopterin => Adenylated molybdopterin. Reaction R09726.
5. Adenylated molybdopterin => Molybdoenzyme molybdenum cofactor. Reaction R09735.

Further reactions
- (S)-4-Amino-5-oxopentanoate => 5-Aminolevulinate. 5-Aminolevulinate <=> (S)-4-Amino-5-oxopentanoate (R02272, EC 5.4.3.8). Catalysed by glutamate-1-semialdehyde 2,1-aminomutase: IMZ38_06945.
- D-Mannose 1-phosphate => GDP-mannose. GTP + D-Mannose 1-phosphate <=> Diphosphate + GDP-mannose (R00885, EC 2.7.7.13). Catalysed by mannose-1-phosphate guanylyltransferase: IMZ38_03845, IMZ38_05280.
- 3-Methyl-2-oxobutanoic acid => 2-Dehydropantoate. 5,10-Methylenetetrahydrofolate + 3-Methyl-2-oxobutanoic acid + H2O <=> Tetrahydrofolate + 2-Dehydropantoate (R01226, EC 2.1.2.11). Catalysed by 3-methyl-2-oxobutanoate hydroxymethyltransferase: panB (IMZ38_04395).
- (R)-4-Phosphopantoate => D-4'-Phosphopantothenate. ATP + (R)-4-Phosphopantoate + beta-Alanine <=> AMP + Diphosphate + D-4'-Phosphopantothenate (R09379, EC 6.3.2.36). Catalysed by 4-phosphopantoate---beta-alanine ligase: IMZ38_04370.
- L-Tyrosine => Tyramine. L-Tyrosine <=> Tyramine + CO2 (R00736, EC 4.1.1.25). Catalysed by tyrosine decarboxylase / aspartate 1-decarboxylase: IMZ38_06565.
- L-Aspartate => beta-Alanine. L-Aspartate <=> beta-Alanine + CO2 (R00489, EC 4.1.1.11). Catalysed by tyrosine decarboxylase / aspartate 1-decarboxylase: IMZ38_06565.
- UMP <=> UDP. ATP + UMP <=> ADP + UDP (R00158, EC 2.7.4.22). Catalysed by uridylate kinase: pyrH (IMZ38_00205).
- Enzyme N6-(dihydrolipoyl)lysine <=> Enzyme N6-(lipoyl)lysine. Enzyme N6-(dihydrolipoyl)lysine + NAD+ <=> Enzyme N6-(lipoyl)lysine + NADH + H+ (R07618, EC 1.8.1.4). Catalysed by dihydrolipoyl dehydrogenase: lpdA (IMZ38_05510).
